Complex alcohol metabolism in Saccharomyces cerevisiae S288C
Subsystem of Model Exported from COBRA Toolbox (hongzhonglu/yeast_GEM_multi_omics_analysis), a genome-scale metabolic model of Saccharomyces cerevisiae S288C. It holds 14 reactions and 13 genes.

1. 3-methyl-2-oxobutanoate decarboxylase
   3-methyl-2-oxobutanoate + H+ => CO2 + isobutyraldehyde  (cytoplasm)
   Genes: PDC6 [YGR087C] or PDC1 [YLR044C] or PDC5 [YLR134W]

2. aldehyde dehydrogenase (isobutyl alcohol, NAD)
   H+ + isobutyraldehyde + NADH => isobutanol + NAD  (cytoplasm)
   Genes: ADH5 [YBR145W] or SFA1 [YDL168W] or ADH1 [YOL086C]

3. aldehyde dehydrogenase (isobutyl alcohol, NADP)
   H+ + isobutyraldehyde + NADPH => isobutanol + NADP(+)  (cytoplasm)
   Genes: ADH7 [YCR105W] or ADH6 [YMR318C]

4. 3-methyl-2-oxopentanoate decarboxylase
   (S)-3-methyl-2-oxopentanoate + H+ => 2-methylbutanal + CO2  (cytoplasm)
   Genes: THI3 [YDL080C] or PDC6 [YGR087C] or PDC1 [YLR044C] or PDC5 [YLR134W]

5. aldehyde dehydrogenase (2-methylbutanol, NAD)
   2-methylbutanal + H+ + NADH => 2-methylbutanol + NAD  (cytoplasm)
   Genes: ADH5 [YBR145W] or SFA1 [YDL168W] or ADH1 [YOL086C]

6. aldehyde dehydrogenase (2-methylbutanol, NADP)
   2-methylbutanal + H+ + NADPH => 2-methylbutanol + NADP(+)  (cytoplasm)
   Genes: ADH7 [YCR105W] or YPR1 [YDR368W] or ADH6 [YMR318C]

7. aldehyde dehydrogenase (2-methylbutanol, NAD)
   2-methylbutanal + H+ + NADH => 2-methylbutanol + NAD  (cytoplasm)
   Genes: ADH4 [YGL256W] or ADH3 [YMR083W]

8. aldehyde dehydrogenase (isoamyl alcohol, NAD)
   3-methylbutanal + H+ + NADH => isoamylol + NAD  (cytoplasm)
   Genes: ADH5 [YBR145W] or SFA1 [YDL168W] or ADH1 [YOL086C]
   Note: MetaNetX ID curated (PR #220)

9. aldehyde dehydrogenase (isoamyl alcohol, NAD)
   3-methylbutanal + H+ + NADH => isoamylol + NAD  (cytoplasm)
   Genes: ADH4 [YGL256W] or ADH3 [YMR083W]
   Note: MetaNetX ID curated (PR #220)

10. aldehyde dehydrogenase (isoamyl alcohol, NADP)
   3-methylbutanal + H+ + NADPH => isoamylol + NADP(+)  (cytoplasm)
   Genes: ADH7 [YCR105W] or ADH6 [YMR318C]
   Note: MetaNetX ID curated (PR #220)

11. aldehyde dehydrogenase (isobutyl alcohol, NAD)
   H+ + isobutyraldehyde + NADH => isobutanol + NAD  (cytoplasm)
   Genes: ADH4 [YGL256W] or ADH3 [YMR083W]

12. ethyl acetate-hydrolyzing esterase
   ethyl acetate + H2O => acetate + ethanol + H+  (cytoplasm)
   Genes: IAH1 [YOR126C]

13. isoamyl acetate-hydrolyzing esterase
   H2O + isoamyl acetate => acetate + H+ + isoamylol  (cytoplasm)
   Genes: IAH1 [YOR126C]

14. isobutyl acetate-hydrolyzing esterase
   H2O + isobutyl acetate => acetate + H+ + isobutanol  (cytoplasm)
   Genes: IAH1 [YOR126C]